SRR9222310.asm1 (Gibbons-Lab/2021_microbiome_course_data): Transport, extracellular
Organism: an organism or community that the file does not name
46 reactions and 34 genes.
The model file names no subsystems; reactions are grouped by the subsystem or pathway that their identifiers have in BiGG, VMH, KEGG or MetaCyc, so a group may be only a fragment of its pathway.

reaction | equation | compartment | EC | gene rule | PMID
Assumed Passive Diffusion into Extracellular Space | (R)-Propane-1,2-diol [cytosol] ⇌ (R)-Propane-1,2-diol [extracellular space] | several | - | - | -
L arabinitol transport via passive diffusion | L Arabinitol [extracellular space] ⇌ L Arabinitol [cytosol] | several | - | - | -
4 aminobutyrate reversible transport in via proton symport | 4-Aminobutanoate [extracellular space] + H+ [extracellular space] → 4-Aminobutanoate [cytosol] + H+ [cytosol] | several | - | k141_68_201 | -
Acetaldehyde reversible transport | Acetaldehyde [extracellular space] ⇌ Acetaldehyde [cytosol] | several | - | none (spontaneous) | -
N-acetyl-D-mannosamine transport via PTS | N-Acetyl-D-mannosamine [extracellular space] + Phosphoenolpyruvate [cytosol] → N-Acetyl-D-mannosamine 6-phosphate [cytosol] + Pyruvate [cytosol] | several | - | k141_47_3 or (k141_68_386 and k141_68_387) | -
L alanine reversible transport via proton symport | L-Alanine [extracellular space] + H+ [extracellular space] → L-Alanine [cytosol] + H+ [cytosol] | several | - | k141_68_130 or k141_71_26 | -
Alanine-Sodium symporter | L-Alanine [extracellular space] + Sodium [extracellular space] → L-Alanine [cytosol] + Sodium [cytosol] | several | - | k141_64_13 or k141_68_130 or k141_71_26 | -
L arganine reversible transport via proton symport | L-Arginine [extracellular space] + H+ [extracellular space] → L-Arginine [cytosol] + H+ [cytosol] | several | - | k141_64_13 or k141_68_201 | -
ARGtiDF | L-Arginine [extracellular space] ⇌ L-Arginine [cytosol] | several | - | k141_64_13 | -
Biotin uptake | Biotin [extracellular space] + H+ [extracellular space] → Biotin [cytosol] + H+ [cytosol] | several | - | k141_68_322 | -
Benzoate transport (diffusion) | Benzoate [extracellular space] ⇌ Benzoate [cytosol] | several | - | none (spontaneous) | -
CAATPS | ATP [cytosol] + 2 Calcium [cytosol] + H2O [cytosol] → ADP [cytosol] + 2 Calcium [extracellular space] + H+ [extracellular space] + Phosphate [cytosol] | several | - | k141_28_50 or k141_54_118 | -
Choline transport via proton symport | Choline [extracellular space] + H+ [extracellular space] → Choline [cytosol] + H+ [cytosol] | several | - | k141_28_3 | -
CO2 transporter via diffusion | CO2 [extracellular space] ⇌ CO2 [cytosol] | several | - | none (spontaneous) | -
Deoxyribose transport via ABC system | ATP [cytosol] + Deoxyribose [extracellular space] + H2O [cytosol] → ADP [cytosol] + Deoxyribose [cytosol] + H+ [cytosol] + Phosphate [cytosol] | several | - | k141_24_78 and k141_28_70 | -
Iron  II  transport | Fe2+ [extracellular space] → Fe2+ [cytosol] | several | - | k141_55_44 or k141_56_50 or k141_68_224 or k141_68_225 | -
Formate transport via diffusion | Formate [cytosol] → Formate [extracellular space] | several | - | k141_50_27 | -
Fructose transport via PEP:Pyr PTS (f6p generating) | D-Fructose [extracellular space] + Phosphoenolpyruvate [cytosol] → D-Fructose 6-phosphate [cytosol] + Pyruvate [cytosol] | several | - | k141_24_45 or k141_68_26 or (k141_24_45 and k141_24_47) or (k141_24_45 and k141_24_50) or (k141_24_46 and k141_24_49) | -
Fumarate transport via proton symport (2 H) | Fumarate [extracellular space] + 2 H+ [extracellular space] → Fumarate [cytosol] + 2 H+ [cytosol] | several | - | k141_24_27 | -
Glycoaldehydye reversible transport | Glycolaldehyde [extracellular space] ⇌ Glycolaldehyde [cytosol] | several | - | - | -
Glyceraldehyde facilitated diffusion | D-Glyceraldehyde [extracellular space] ⇌ D-Glyceraldehyde [cytosol] | several | - | k141_54_33 | -
Glycolate transport via diffusion | Glycolate [extracellular space] ⇌ Glycolate [cytosol] | several | - | - | -
Glycerol transport via channel | Glycerol [cytosol] ⇌ Glycerol [extracellular space] | several | - | k141_54_33 | -
Glycine reversible transport via proton symport | Glycine [extracellular space] + H+ [extracellular space] → Glycine [cytosol] + H+ [cytosol] | several | - | k141_68_130 or k141_71_26 | -
Glycine transport via sodium symport | Glycine [extracellular space] + Sodium [extracellular space] → Glycine [cytosol] + Sodium [cytosol] | several | - | k141_71_26 | -
Guanine reversible transport via proton symport | Guanine [extracellular space] + H+ [extracellular space] → Guanine [cytosol] + H+ [cytosol] | several | - | k141_24_54 | -
H2O transport via diffusion | H2O [extracellular space] ⇌ H2O [cytosol] | several | - | k141_54_33 (can also be spontaneous) | -
HMR 9638 | 4-Aminobutanal [cytosol] ⇌ 4-Aminobutanal [extracellular space] | several | - | - | -
Hypoxanthine reversible transport via proton symport | H+ [extracellular space] + Hypoxanthine [extracellular space] → H+ [cytosol] + Hypoxanthine [cytosol] | several | - | k141_24_54 | -
Potassium reversible transport  via proton symport | H+ [extracellular space] + Potassium [extracellular space] → H+ [cytosol] + Potassium [cytosol] | several | - | k141_24_33 | -
Lactose transport via proton symport | H+ [extracellular space] + Lactose [extracellular space] → H+ [cytosol] + Lactose [cytosol] | several | - | - | -
L lysine reversible transport via proton symport | H+ [extracellular space] + L-Lysine [extracellular space] → H+ [cytosol] + L-Lysine [cytosol] | several | - | k141_68_201 | -
LYStiDF | L-Lysine [extracellular space] ⇌ L-Lysine [cytosol] | several | - | k141_64_13 or k141_68_201 | -
Maltotetraose transport via ABC system | ATP [cytosol] + H2O [cytosol] + Maltotetraose [extracellular space] → ADP [cytosol] + H+ [cytosol] + Maltotetraose [cytosol] + Phosphate [cytosol] | several | 3.6.3 | k141_61_9 | -
Malate transport via proton symport (2 H) | 2 H+ [extracellular space] + L-Malate [extracellular space] → 2 H+ [cytosol] + L-Malate [cytosol] | several | - | k141_24_27 | -
Sodium proton antiporter  HNA is 11 | H+ [extracellular space] + Sodium [cytosol] → H+ [cytosol] + Sodium [extracellular space] | several | - | k141_54_55 | -
Ammonia reversible transport | Ammonium [extracellular space] ⇌ Ammonium [cytosol] | several | - | k141_54_33 or k141_68_118 | -
NMN permease | NMN [extracellular space] → NMN [cytosol] | several | - | - | -
Octadecenoate  n C181  transport in via uniport | Octadecenoate (n-C18:1) [extracellular space] ⇌ Octadecenoate (n-C18:1) [cytosol] | several | - | - | -
Ornithine transport via diffusion | Ornithine [extracellular space] ⇌ Ornithine [cytosol] | several | - | k141_64_13 | -
Orntithine reversible transport in via proton symport | H+ [extracellular space] + Ornithine [extracellular space] → H+ [cytosol] + Ornithine [cytosol] | several | - | k141_68_201 | -
Heme transport | Protoheme [extracellular space] ⇌ Protoheme [cytosol] | several | - | - | -
L proline reversible transport via proton symport | H+ [extracellular space] + L-Proline [extracellular space] → H+ [cytosol] + L-Proline [cytosol] | several | - | k141_68_130 | -
Uracil transport via facilated diffusion | Uracil [extracellular space] ⇌ Uracil [cytosol] | several | - | k141_68_143 | -
Urea transport via facilitate diffusion | Urea [extracellular space] ⇌ Urea [cytosol] | several | - | k141_24_11 or k141_54_33 | -
D xylose reversible transport | D-Xylose [extracellular space] ⇌ D-Xylose [cytosol] | several | - | k141_24_49 or k141_64_44 | -